One subsystem of halo_keggmodel_20 (Halo-GEM), a genome-scale metabolic model of an organism that the file does not name: 3 reactions and 1 gene.

- H2O + G13074 ⇌ N-Acetyl-D-glucosamine + G01391 in the system. R07809_c (EC 3.2.1.52), encoded by g3682. Included by getKEGGModelFromOrganism (using HMMs)
- H2O + G00711 ⇌ N-Acetyl-D-glucosamine + G10008 in the system. R10831 (EC 3.2.1.52), encoded by g3682. Included by getKEGGModelFromOrganism (using HMMs)
- H2O + G13073 ⇌ N-Acetyl-D-glucosamine 6-sulfate + G01391 in the system. R07810_c (EC 3.2.1.52), encoded by g3682. Included by getKEGGModelFromOrganism (using HMMs)

Subsystem: Glycosaminoglycan degradation